One subsystem of output_pathwaytools_HS (PaulineGHG/aucomana), a genome-scale metabolic model of an organism or community that the file does not name: 5 reactions and 10 genes.

1. ribonucleoside-diphosphate reductase
   CDP + a reduced thioredoxin => dCDP + an oxidized thioredoxin + H2O  (cytosol)
   Genes: (CP000802_1_2801) or (CP000802_1_2365) or (CP000802_1_2920) or (CP000802_1_2364) or (CP000802_1_2802)

2. nucleoside diphosphate kinase
   dCDP + ATP => dCTP + ADP  (cytosol)
   Genes: CP000802_1_2656

3. thymidylate synthase
   a 5,10-methylenetetrahydrofolate + dUMP => dTMP + a 7,8-dihydrofolate  (cytosol)
   Genes: CP000802_1_2966

4. flagellar L-ring protein FlgH
   ATP + dTMP => ADP + dTDP  (cytosol)
   Genes: (CP000802_1_1196) or (CP000802_1_1215) or (CP000802_1_1160)

5. nucleoside diphosphate kinase
   dTDP + ATP => dTTP + ADP  (cytosol)
   Genes: CP000802_1_2656

Subsystem: pyrimidine deoxyribonucleotides de novo biosynthesis IV